Cardiolipin Biosynthesis CL(16:0/i-20:0/23:0/23:0) (SMP0640001)

Organism: Rattus norvegicus
Category: Metabolite Pathway / Metabolic
Propagated by homology from SMP0209154

Description
Cardiolipin (CL) is an important component of the inner mitochondrial membrane where it constitutes about 20% of the total lipid composition. It is essential for the optimal function of numerous enzymes that are involved in mitochondrial energy metabolism (Wikipedia). Cardiolipin biosynthesis occurs mainly in the mitochondria, but there also exists an alternative synthesis route for CDP-diacylglycerol that takes place in the endoplasmic reticulum. This second route may supplement this pathway. All membrane-localized enzymes are coloured dark green in the image. First, dihydroxyacetone phosphate (or glycerone phosphate) from glycolysis is used by the cytosolic enzyme glycerol-3-phosphate dehydrogenase [NAD(+)] to synthesize sn-glycerol 3-phosphate. Second, the mitochondrial outer membrane enzyme glycerol-3-phosphate acyltransferase esterifies an acyl-group to the sn-1 position of sn-glycerol 3-phosphate to form 1-acyl-sn-glycerol 3-phosphate (lysophosphatidic acid or LPA). Third, the enzyme 1-acyl-sn-glycerol-3-phosphate acyltransferase converts LPA into phosphatidic acid (PA or 1,2-diacyl-sn-glycerol 3-phosphate) by esterifying an acyl-group to the sn-2 position of the glycerol backbone. PA is then transferred to the inner mitochondrial membrane to continue cardiolipin synthesis. Fourth, magnesium-dependent phosphatidate cytidylyltransferase catalyzes the conversion of PA into CDP-diacylglycerol. Fifth, CDP-diacylglycerol--glycerol-3-phosphate 3-phosphatidyltransferase synthesizes phosphatidylglycerophosphate (PGP). Sixth, phosphatidylglycerophosphatase and protein-tyrosine phosphatase dephosphorylates PGP to form phosphatidylglycerol (PG). Last, cardiolipin synthase catalyzes the synthesis of cardiolipin by transferring a phosphatidyl group from a second CDP-diacylglycerol to PG. It requires a divalent metal cation cofactor.

References
PMID 15057822, PMID 22673903, PMID 15489334, PMID 15632090